One subsystem of iJN1463_naringeninB12 (ivanmm25/FLYCOP_tools), a genome-scale metabolic model of Pseudomonas putida KT2440: 146 reactions and 25 genes.
The model file names no subsystems; reactions are grouped by the subsystem or pathway that their identifiers have in BiGG, VMH, KEGG or MetaCyc, so a group may be only a fragment of its pathway.

- 2-Acyl-sn-glycero-3-phosphoglycerol (n-C16:0) + Palmitoyl-ACP (n-C16:0ACP) → Acyl carrier protein + Phosphatidylglycerol (dihexadecanoyl, n-C16:0) in the cytosol. 2 acyl acyl carrier protein glycerophospho glycerol acyltransferase  n C160, encoded by PP_1700.
- 2-Acyl-sn-glycero-3-phosphoglycerol (n-C16:1) + Cis-hexadec-9-enoyl-[acyl-carrier protein] (n-C16:1) → Acyl carrier protein + Phosphatidylglycerol (dihexadec-9-enoyl, n-C16:1) in the cytosol. 2 acyl acyl carrier protein glycerophospho glycerol acyltransferase  n C160, encoded by PP_1700.
- 2 S-Adenosyl-L-methionine + Phosphatidylglycerol (dihexadec-9-enoyl, n-C16:1) → 2 S-Adenosyl-L-homocysteine + Cyclopropane phosphatidylglycerol (dihexadec-9,10-cyclo-anoyl, n-C16:0 cyclo) + 2 H+ in the cytosol. Cyclopropane fatty acid synthase (Phosphatidylglycerol, n-C16:0) (EC 2.1.1.79), encoded by PP_2734 or PP_5365.
- 2-Acyl-sn-glycero-3-phosphoglycerol (n-C18:0) + Octadecanoyl-ACP (n-C18:0ACP) → Acyl carrier protein + Phosphatidylglycerol (dioctadecanoyl, n-C18:0) in the cytosol. 2 acyl acyl carrier protein glycerophospho glycerol acyltransferase  n C160, encoded by PP_1700.
- 2-Acyl-sn-glycero-3-phosphoglycerol (n-C18:1) + Cis-octadec-11-enoyl-[acyl-carrier protein] (n-C18:1) → Acyl carrier protein + Phosphatidylglycerol (dioctadec-11-enoyl, n-C18:1) in the cytosol. 2 acyl acyl carrier protein glycerophospho glycerol acyltransferase  n C160, encoded by PP_1700.
- 2 S-Adenosyl-L-methionine + Phosphatidylglycerol (dioctadec-11-enoyl, n-C18:1) → 2 S-Adenosyl-L-homocysteine + Cyclopropane phosphatidylglycerol (dioctadec-11,12-cyclo-anoyl, n-C18:0 cyclo) + 2 H+ in the cytosol. Cyclopropane fatty acid synthase (Phosphatidylglycerol, n-C18:0) (EC 2.1.1.79), encoded by PP_2734.
- 2-Acyl-sn-glycero-3-phosphoethanolamine (n-C16:0) + Palmitoyl-ACP (n-C16:0ACP) → Acyl carrier protein + Phosphatidylethanolamine (dihexadecanoyl, n-C16:0) in the cytosol. 2 acyl acyl carrier protein glycerophospho glycerol acyltransferase  n C160, encoded by PP_1700.
- 2-Acyl-sn-glycero-3-phosphoethanolamine (n-C16:1) + Cis-hexadec-9-enoyl-[acyl-carrier protein] (n-C16:1) → Acyl carrier protein + Phosphatidylethanolamine (dihexadec-9enoyl, n-C16:1) in the cytosol. 2 acyl acyl carrier protein glycerophospho glycerol acyltransferase  n C160, encoded by PP_1700.
- 2 S-Adenosyl-L-methionine + Phosphatidylethanolamine (dihexadec-9enoyl, n-C16:1) → 2 S-Adenosyl-L-homocysteine + Cyclopropane phosphatidylethanolamine (dihexadec-9,10-cyclo-anoyl, n-C16:0 cyclo) + 2 H+ in the cytosol. Cyclopropane fatty acid synthase (Phosphatidylethanolamine, n-C16:0) (EC 2.1.1.79), encoded by PP_2734 or PP_5365.
- 2-Acyl-sn-glycero-3-phosphoethanolamine (n-C18:0) + Octadecanoyl-ACP (n-C18:0ACP) → Acyl carrier protein + Phosphatidylethanolamine (dioctadecanoyl, n-C18:0) in the cytosol. 2 acyl acyl carrier protein glycerophospho glycerol acyltransferase  n C160, encoded by PP_1700.
- 2-Acyl-sn-glycero-3-phosphoethanolamine (n-C18:1) + Cis-octadec-11-enoyl-[acyl-carrier protein] (n-C18:1) → Acyl carrier protein + Phosphatidylethanolamine (dioctadec-11-enoyl, n-C18:1) in the cytosol. 2 acyl acyl carrier protein glycerophospho glycerol acyltransferase  n C160, encoded by PP_1700.
- 2 S-Adenosyl-L-methionine + Phosphatidylethanolamine (dioctadec-11-enoyl, n-C18:1) → 2 S-Adenosyl-L-homocysteine + Cyclopropane phosphatidylethanolamine (dioctadec-11,12-cyclo-anoyl, n-C18:0 cyclo) + 2 H+ in the cytosol. Cyclopropane fatty acid synthase (Phosphatidylethanolamine, n-C18:0) (EC 2.1.1.79), encoded by PP_2734.
- Dodecanoyl-ACP (n-C12:0ACP) + H+ + Phosphate → Acyl carrier protein + Dodecanoly-phosphate (n-C12:0) in the cytosol. Acyl-(acyl carrier protein):phosphate acyltransferase (C12:0), encoded by PP_1915 and PP_1912.
- Dodecanoly-phosphate (n-C12:0) + Glycerol 3-phosphate → 1-dodecanoyl-sn-glycerol 3-phosphate + H+ + Phosphate in the cytosol. Acyl-phosphate:glycerol-3-phosphate acyltransferase (C12:0), encoded by PP_0391.
- 1-dodecanoyl-sn-glycerol 3-phosphate + Dodecanoyl-ACP (n-C12:0ACP) → Acyl carrier protein + 1,2-didodecanoyl-sn-glycerol 3-phosphate in the cytosol. 1-tetradecanoyl-sn-glycerol 3-phosphate O-acyltransferase (n-C12:0) (EC 2.3.1.51), encoded by PP_1844 or PP_0058.
- H2O + 1,2-didodecanoyl-sn-glycerol 3-phosphate → 1,2-Diacyl-sn-glycerol (didodecanoyl, n-C12:0) + Phosphate in the cytosol. Phosphatidate phosphatase (n-C12:0), no gene assigned.
- 1,2-Diacyl-sn-glycerol (didodecanoyl, n-C12:0) + ATP → ADP + H+ + 1,2-didodecanoyl-sn-glycerol 3-phosphate in the cytosol. Diacylglycerol kinase (n-C12:0), encoded by PP_1636 or PP_2973.
- CTP + H+ + 1,2-didodecanoyl-sn-glycerol 3-phosphate → CDP-1,2-didodecanoylglycerol + Diphosphate in the cytosol. CDP-diacylglycerol synthetase (n-C12:0) (EC 2.7.7.41), encoded by PP_1596.
- CDP-1,2-didodecanoylglycerol + Glycerol 3-phosphate → CMP + H+ + Phosphatidylglycerophosphate (didodecanoyl, n-C12:0) in the cytosol. Phosphatidylglycerol synthase (n-C12:0) (EC 2.7.8.5), encoded by PP_4097.
- H2O + Phosphatidylglycerophosphate (didodecanoyl, n-C12:0) → Phosphate + Phosphatidylglycerol (didodecanoyl, n-C12:0) in the cytosol. Phosphatidylglycerol phosphate phosphatase (n-C14:0) (EC 3.1.3.27), encoded by PP_0520.
- CDP-1,2-didodecanoylglycerol + L-Serine → CMP + H+ + Phosphatidylserine (didodecanoyl, n-C12:0) in the cytosol. Phosphatidylserine syntase (n-C12:0) (EC 2.7.8.8), encoded by PP_4677 or PP_3664.
- H+ + Phosphatidylserine (didodecanoyl, n-C12:0) → CO2 + Phosphatidylethanolamine (didodecanoyl, n-C12:0) in the cytosol. Phosphatidylserine decarboxylase (n-C12:0) (EC 4.1.1.65), encoded by PP_4908.
- H+ + Myristoyl-ACP (n-C14:0ACP) + Phosphate → Acyl carrier protein + Tetradecanoyl-phosphate (n-C14:0) in the cytosol. Acyl-(acyl carrier protein):phosphate acyltransferase (C14:0), encoded by PP_1915 and PP_1912.
- Glycerol 3-phosphate + Tetradecanoyl-phosphate (n-C14:0) → 1-tetradecanoyl-sn-glycerol 3-phosphate + H+ + Phosphate in the cytosol. Acyl-phosphate:glycerol-3-phosphate acyltransferase (C14:0), encoded by PP_0391.
- 1-tetradecanoyl-sn-glycerol 3-phosphate + Myristoyl-ACP (n-C14:0ACP) → Acyl carrier protein + 1,2-ditetradecanoyl-sn-glycerol 3-phosphate in the cytosol. 1-tetradecanoyl-sn-glycerol 3-phosphate O-acyltransferase (n-C14:0) (EC 2.3.1.51), encoded by PP_1844 or PP_0058.
- H2O + 1,2-ditetradecanoyl-sn-glycerol 3-phosphate → 1,2-Diacyl-sn-glycerol (ditetradecanoyl, n-C14:0) + Phosphate in the cytosol. Phosphatidate phosphatase (n-C14:0), no gene assigned.
- 1,2-Diacyl-sn-glycerol (ditetradecanoyl, n-C14:0) + ATP → ADP + H+ + 1,2-ditetradecanoyl-sn-glycerol 3-phosphate in the cytosol. Diacylglycerol kinase (n-C14:0), encoded by PP_1636 or PP_2973.
- CTP + H+ + 1,2-ditetradecanoyl-sn-glycerol 3-phosphate → CDP-1,2-ditetradecanoylglycerol + Diphosphate in the cytosol. CDP-diacylglycerol synthetase (n-C14:0) (EC 2.7.7.41), encoded by PP_1596.
- CDP-1,2-ditetradecanoylglycerol + Glycerol 3-phosphate → CMP + H+ + Phosphatidylglycerophosphate (ditetradecanoyl, n-C14:0) in the cytosol. Phosphatidylglycerol synthase (n-C14:0), encoded by PP_4097.
- H2O + Phosphatidylglycerophosphate (ditetradecanoyl, n-C14:0) → Phosphate + Phosphatidylglycerol (ditetradecanoyl, n-C14:0) in the cytosol. Phosphatidylglycerol phosphate phosphatase (n-C14:0), encoded by PP_0520.
- CDP-1,2-ditetradecanoylglycerol + L-Serine → CMP + H+ + Phosphatidylserine (ditetradecanoyl, n-C14:0) in the cytosol. Phosphatidylserine syntase (n-C14:0), encoded by PP_3664 or PP_4677.
- H+ + Phosphatidylserine (ditetradecanoyl, n-C14:0) → CO2 + Phosphatidylethanolamine (ditetradecanoyl, n-C14:0) in the cytosol. Phosphatidylserine decarboxylase (n-C14:0), encoded by PP_4908.
- H+ + Phosphate + Cis-tetradec-7-enoyl-[acyl-carrier protein] (n-C14:1) → Acyl carrier protein + Tetradecanoyl-phosphate (n-C14:1) in the cytosol. Acyl-(acyl carrier protein):phosphate acyltransferase (C14:1), encoded by PP_1915 and PP_1912.
- Glycerol 3-phosphate + Tetradecanoyl-phosphate (n-C14:1) → 1-tetradec-7-enoyl-sn-glycerol 3-phosphate + H+ + Phosphate in the cytosol. Acyl-phosphate:glycerol-3-phosphate acyltransferase (C14:1), encoded by PP_0391.
- 1-tetradec-7-enoyl-sn-glycerol 3-phosphate + Cis-tetradec-7-enoyl-[acyl-carrier protein] (n-C14:1) → Acyl carrier protein + 1,2-ditetradec-7-enoyl-sn-glycerol 3-phosphate in the cytosol. 1-tetradec-7-enoyl-sn-glycerol 3-phosphate O-acyltransferase (n-C14:1) (EC 2.3.1.51), encoded by PP_0058 or PP_1844.
- H2O + 1,2-ditetradec-7-enoyl-sn-glycerol 3-phosphate → 1,2-Diacyl-sn-glycerol (ditetradec-7-enoyl, n-C14:1) + Phosphate in the cytosol. Phosphatidate phosphatase (n-C14:1), no gene assigned.
- 1,2-Diacyl-sn-glycerol (ditetradec-7-enoyl, n-C14:1) + ATP → ADP + H+ + 1,2-ditetradec-7-enoyl-sn-glycerol 3-phosphate in the cytosol. Diacylglycerol kinase (n-C14:1), encoded by PP_2973 or PP_1636.
- CTP + H+ + 1,2-ditetradec-7-enoyl-sn-glycerol 3-phosphate → CDP-1,2-ditetradec-7-enoylglycerol + Diphosphate in the cytosol. CDP-diacylglycerol synthetase (n-C14:1) (EC 2.7.7.41), encoded by PP_1596.
- CDP-1,2-ditetradec-7-enoylglycerol + Glycerol 3-phosphate → CMP + H+ + Phosphatidylglycerophosphate (ditetradec-7-enoyl, n-C14:1) in the cytosol. Phosphatidylglycerol synthase (n-C14:1), encoded by PP_4097.
- H2O + Phosphatidylglycerophosphate (ditetradec-7-enoyl, n-C14:1) → Phosphate + Phosphatidylglycerol (ditetradec-7-enoyl, n-C14:1) in the cytosol. Phosphatidylglycerol phosphate phosphatase (n-C14:1), encoded by PP_0520.
- CDP-1,2-ditetradec-7-enoylglycerol + L-Serine → CMP + H+ + Phosphatidylserine (ditetradec-7-enoyl, n-C14:1) in the cytosol. Phosphatidylserine syntase (n-C14:1), encoded by PP_3664 or PP_4677.
- H+ + Phosphatidylserine (ditetradec-7-enoyl, n-C14:1) → CO2 + Phosphatidylethanolamine (ditetradec-7-enoyl, n-C14:1) in the cytosol. Phosphatidylserine decarboxylase (n-C14:1), encoded by PP_4908.
- H+ + Palmitoyl-ACP (n-C16:0ACP) + Phosphate → Acyl carrier protein + Hexadecanoyl-phosphate (n-C16:0) in the cytosol. Acyl-(acyl carrier protein):phosphate acyltransferase (C16:0), encoded by PP_1915 and PP_1912.
- Glycerol 3-phosphate + Hexadecanoyl-phosphate (n-C16:0) → 1-hexadecanoyl-sn-glycerol 3-phosphate + H+ + Phosphate in the cytosol. Acyl-phosphate:glycerol-3-phosphate acyltransferase (C16:0), encoded by PP_0391.
- 1-hexadecanoyl-sn-glycerol 3-phosphate + Palmitoyl-ACP (n-C16:0ACP) → Acyl carrier protein + 1,2-dihexadecanoyl-sn-glycerol 3-phosphate in the cytosol. 1-hexadecanoyl-sn-glycerol 3-phosphate O-acyltransferase (n-C16:0) (EC 2.3.1.51), encoded by PP_1844 or PP_0058.
- H2O + 1,2-dihexadecanoyl-sn-glycerol 3-phosphate → 1,2-Diacyl-sn-glycerol (dihexadecanoyl, n-C16:0) + Phosphate in the cytosol. Phosphatidate phosphatase (n-C16:0) (EC 3.1.3.4), no gene assigned.
- 1,2-Diacyl-sn-glycerol (dihexadecanoyl, n-C16:0) + ATP → ADP + H+ + 1,2-dihexadecanoyl-sn-glycerol 3-phosphate in the cytosol. Diacylglycerol kinase (n-C16:0) (EC 2.7.1.107), encoded by PP_1636 or PP_2973 or PP_2125.
- CTP + H+ + 1,2-dihexadecanoyl-sn-glycerol 3-phosphate → CDP-1,2-dihexadecanoylglycerol + Diphosphate in the cytosol. CDP-diacylglycerol synthetase (n-C16:0) (EC 2.7.7.41), encoded by PP_1596.
- CDP-1,2-dihexadecanoylglycerol + Glycerol 3-phosphate → CMP + H+ + Phosphatidylglycerophosphate (dihexadecanoyl, n-C16:0) in the cytosol. Phosphatidylglycerol synthase (n-C16:0) (EC 2.7.8.5), encoded by PP_4097.
- H2O + Phosphatidylglycerophosphate (dihexadecanoyl, n-C16:0) → Phosphate + Phosphatidylglycerol (dihexadecanoyl, n-C16:0) in the cytosol. Phosphatidylglycerol phosphate phosphatase (n-C16:0) (EC 3.1.3.27), encoded by PP_0520.
- CDP-1,2-dihexadecanoylglycerol + L-Serine → CMP + H+ + Phosphatidylserine (dihexadecanoyl, n-C16:0) in the cytosol. Phosphatidylserine syntase (n-C16:0) (EC 2.7.8.8), encoded by PP_4677 or PP_3664.
- H+ + Phosphatidylserine (dihexadecanoyl, n-C16:0) → CO2 + Phosphatidylethanolamine (dihexadecanoyl, n-C16:0) in the cytosol. Phosphatidylserine decarboxylase (n-C16:0) (EC 4.1.1.65), encoded by PP_4908.
- H+ + Cis-hexadec-9-enoyl-[acyl-carrier protein] (n-C16:1) + Phosphate → Acyl carrier protein + Hexadecanoyl-phosphate (n-C16:1) in the cytosol. Acyl-(acyl carrier protein):phosphate acyltransferase (C16:1), encoded by PP_1915 and PP_1912.
- Glycerol 3-phosphate + Hexadecanoyl-phosphate (n-C16:1) → 1-hexadec-9-enoyl-sn-glycerol 3-phosphate + H+ + Phosphate in the cytosol. Acyl-phosphate:glycerol-3-phosphate acyltransferase (C16:1), encoded by PP_0391.
- 1-hexadec-9-enoyl-sn-glycerol 3-phosphate + Cis-hexadec-9-enoyl-[acyl-carrier protein] (n-C16:1) → Acyl carrier protein + 1,2-dihexadec-9-enoyl-sn-glycerol 3-phosphate in the cytosol. 1-hexadec-7-enoyl-sn-glycerol 3-phosphate O-acyltransferase (n-C16:1) (EC 2.3.1.51), encoded by PP_1844 or PP_0058.
- H2O + 1,2-dihexadec-9-enoyl-sn-glycerol 3-phosphate → 1,2-Diacyl-sn-glycerol (dihexadec-9-enoyl, n-C16:1) + Phosphate in the cytosol. Phosphatidate phosphatase (n-C16:1), no gene assigned.
- 1,2-Diacyl-sn-glycerol (dihexadec-9-enoyl, n-C16:1) + ATP → ADP + H+ + 1,2-dihexadec-9-enoyl-sn-glycerol 3-phosphate in the cytosol. Diacylglycerol kinase (n-C16:1), encoded by PP_1636 or PP_2973.
- CTP + H+ + 1,2-dihexadec-9-enoyl-sn-glycerol 3-phosphate → CDP-1,2-dihexadec-9-enoylglycerol + Diphosphate in the cytosol. CDP-diacylglycerol synthetase (n-C16:1) (EC 2.7.7.41), encoded by PP_1596.
- CDP-1,2-dihexadec-9-enoylglycerol + Glycerol 3-phosphate → CMP + H+ + Phosphatidylglycerophosphate (dihexadec-9-enoyl, n-C16:1) in the cytosol. Phosphatidylglycerol synthase (n-C16:1) (EC 2.7.8.5), encoded by PP_4097.
- H2O + Phosphatidylglycerophosphate (dihexadec-9-enoyl, n-C16:1) → Phosphate + Phosphatidylglycerol (dihexadec-9-enoyl, n-C16:1) in the cytosol. Phosphatidylglycerol phosphate phosphatase (n-C16:1) (EC 3.1.3.27), encoded by PP_0520.
- CDP-1,2-dihexadec-9-enoylglycerol + L-Serine → CMP + H+ + Phosphatidylserine (dihexadec-9-enoyl, n-C16:1) in the cytosol. Phosphatidylserine syntase (n-C16:1) (EC 2.7.8.8), encoded by PP_4677 or PP_3664.
- H+ + Phosphatidylserine (dihexadec-9-enoyl, n-C16:1) → CO2 + Phosphatidylethanolamine (dihexadec-9enoyl, n-C16:1) in the cytosol. Phosphatidylserine decarboxylase (n-C16:1) (EC 4.1.1.65), encoded by PP_4908.
- H+ + Octadecanoyl-ACP (n-C18:0ACP) + Phosphate → Acyl carrier protein + Octadecanoyl-phosphate (n-C18:0) in the cytosol. Acyl-(acyl carrier protein):phosphate acyltransferase (C18:0), encoded by PP_1915 and PP_1912.
- Glycerol 3-phosphate + Octadecanoyl-phosphate (n-C18:0) → 1-octadecanoyl-sn-glycerol 3-phosphate + H+ + Phosphate in the cytosol. Acyl-phosphate:glycerol-3-phosphate acyltransferase (C18:0), encoded by PP_0391.
- 1-octadecanoyl-sn-glycerol 3-phosphate + Octadecanoyl-ACP (n-C18:0ACP) → Acyl carrier protein + 1,2-dioctadecanoyl-sn-glycerol 3-phosphate in the cytosol. 1-octadecanoyl-sn-glycerol 3-phosphate O-acyltransferase (n-C18:0) (EC 2.3.1.51), encoded by PP_1844 or PP_0058.
- H2O + 1,2-dioctadecanoyl-sn-glycerol 3-phosphate → 1,2-Diacyl-sn-glycerol (dioctadecanoyl, n-C18:0) + Phosphate in the cytosol. Phosphatidate phosphatase (n-C18:0), no gene assigned.
- 1,2-Diacyl-sn-glycerol (dioctadecanoyl, n-C18:0) + ATP → ADP + H+ + 1,2-dioctadecanoyl-sn-glycerol 3-phosphate in the cytosol. Diacylglycerol kinase (n-C18:0), encoded by PP_1636 or PP_2973.
- CTP + H+ + 1,2-dioctadecanoyl-sn-glycerol 3-phosphate → CDP-1,2-dioctadecanoylglycerol + Diphosphate in the cytosol. CDP-diacylglycerol synthetase (n-C18:0) (EC 2.7.7.41), encoded by PP_1596.
- CDP-1,2-dioctadecanoylglycerol + Glycerol 3-phosphate → CMP + H+ + Phosphatidylglycerophosphate (dioctadecanoyl, n-C18:0) in the cytosol. Phosphatidylglycerol synthase (n-C18:0) (EC 2.7.8.5), encoded by PP_4097.
- H2O + Phosphatidylglycerophosphate (dioctadecanoyl, n-C18:0) → Phosphate + Phosphatidylglycerol (dioctadecanoyl, n-C18:0) in the cytosol. Phosphatidylglycerol phosphate phosphatase (n-C18:0) (EC 3.1.3.27), encoded by PP_0520.
- CDP-1,2-dioctadecanoylglycerol + L-Serine → CMP + H+ + Phosphatidylserine (dioctadecanoyl, n-C18:0) in the cytosol. Phosphatidylserine syntase (n-C18:0) (EC 2.7.8.8), encoded by PP_3664 or PP_4677.
- H+ + Phosphatidylserine (dioctadecanoyl, n-C18:0) → CO2 + Phosphatidylethanolamine (dioctadecanoyl, n-C18:0) in the cytosol. Phosphatidylserine decarboxylase (n-C18:0) (EC 4.1.1.65), encoded by PP_4908.
- H+ + Cis-octadec-11-enoyl-[acyl-carrier protein] (n-C18:1) + Phosphate → Acyl carrier protein + Octadecanoyl-phosphate (n-C18:1) in the cytosol. Acyl-(acyl carrier protein):phosphate acyltransferase (C18:1), encoded by PP_1915 and PP_1912.
- Glycerol 3-phosphate + Octadecanoyl-phosphate (n-C18:1) → 1-octadec-11-enoyl-sn-glycerol 3-phosphate + H+ + Phosphate in the cytosol. Acyl-phosphate:glycerol-3-phosphate acyltransferase (C18:1), encoded by PP_0391.
- 1-octadec-11-enoyl-sn-glycerol 3-phosphate + Cis-octadec-11-enoyl-[acyl-carrier protein] (n-C18:1) → Acyl carrier protein + 1,2-dioctadec-11-enoyl-sn-glycerol 3-phosphate in the cytosol. 1-octadec-7-enoyl-sn-glycerol 3-phosphate O-acyltransferase (n-C18:1) (EC 2.3.1.51), encoded by PP_1844 or PP_0058.
- H2O + 1,2-dioctadec-11-enoyl-sn-glycerol 3-phosphate → 1,2-Diacyl-sn-glycerol (dioctadec-11-enoyl, n-C18:1) + Phosphate in the cytosol. Phosphatidate phosphatase (n-C18:1), no gene assigned.
- 1,2-Diacyl-sn-glycerol (dioctadec-11-enoyl, n-C18:1) + ATP → ADP + H+ + 1,2-dioctadec-11-enoyl-sn-glycerol 3-phosphate in the cytosol. Diacylglycerol kinase (n-C18:1), encoded by PP_1636 or PP_2973.
- CTP + H+ + 1,2-dioctadec-11-enoyl-sn-glycerol 3-phosphate → CDP-1,2-dioctadec-11-enoylglycerol + Diphosphate in the cytosol. CDP-diacylglycerol synthetase (n-C18:1) (EC 2.7.7.41), encoded by PP_1596.
- CDP-1,2-dioctadec-11-enoylglycerol + Glycerol 3-phosphate → CMP + H+ + Phosphatidylglycerophosphate (dioctadec-11-enoyl, n-C18:1) in the cytosol. Phosphatidylglycerol synthase (n-C18:1) (EC 2.7.8.5), encoded by PP_4097.
- H2O + Phosphatidylglycerophosphate (dioctadec-11-enoyl, n-C18:1) → Phosphate + Phosphatidylglycerol (dioctadec-11-enoyl, n-C18:1) in the cytosol. Phosphatidylglycerol phosphate phosphatase (n-C18:1) (EC 3.1.3.27), encoded by PP_0520.
- CDP-1,2-dioctadec-11-enoylglycerol + L-Serine → CMP + H+ + Phosphatidylserine (dioctadec-11-enoyl, n-C18:1) in the cytosol. Phosphatidylserine syntase (n-C18:1) (EC 2.7.8.8), encoded by PP_4677 or PP_3664.
- H+ + Phosphatidylserine (dioctadec-11-enoyl, n-C18:1) → CO2 + Phosphatidylethanolamine (dioctadec-11-enoyl, n-C18:1) in the cytosol. Phosphatidylserine decarboxylase (n-C18:1) (EC 4.1.1.65), encoded by PP_4908.
- Applipoprotein + Phosphatidylethanolamine (dihexadecanoyl, n-C16:0) → 2-Acyl-sn-glycero-3-phosphoethanolamine (n-C16:0) + Lipoprotein in the periplasm. Apolipoprotein N-acyltransferase (phosphatidylethanolamine, periplasm), encoded by PP_4790 and PP_5226.
- Applipoprotein + Phosphatidylethanolamine (dihexadec-9enoyl, n-C16:1) → 2-Acyl-sn-glycero-3-phosphoethanolamine (n-C16:1) + Lipoprotein acylated C161 in the periplasm. Apolipoprotein N acyltransferase  phosphatidylethanolamine  periplasm, encoded by PP_4790 and PP_5226.
- Applipoprotein + Phosphatidylethanolamine (dioctadecanoyl, n-C18:0) → 2-Acyl-sn-glycero-3-phosphoethanolamine (n-C18:0) + Lipoprotein acylated C180 in the periplasm. Apolipoprotein N acyltransferase  phosphatidylethanolamine  periplasm, encoded by PP_4790 and PP_5226.
- Applipoprotein + Phosphatidylethanolamine (dioctadec-11-enoyl, n-C18:1) → 2-Acyl-sn-glycero-3-phosphoethanolamine (n-C18:1) + Lipoprotein acylated C181 in the periplasm. Apolipoprotein N acyltransferase  phosphatidylethanolamine  periplasm, encoded by PP_4790 and PP_5226.
- Sn-Glycero-3-phosphoethanolamine + H2O → Ethanolamine + H+ + Glycerol 3-phosphate in the cytosol. Glycerophosphodiester phosphodiesterase (Glycerophosphoethanolamine) (EC 3.1.4.2, 3.1.4.46), encoded by PP_2152.
- Dodecanoyl-ACP (n-C12:0ACP) + Glycerol 3-phosphate → 1-dodecanoyl-sn-glycerol 3-phosphate + Acyl carrier protein in the cytosol. Glycerol-3-phosphate acyltransferase (C12:0) (EC 2.3.1.15), encoded by PP_1520.
- Glycerol 3-phosphate + Myristoyl-ACP (n-C14:0ACP) → 1-tetradecanoyl-sn-glycerol 3-phosphate + Acyl carrier protein in the cytosol. Glycerol-3-phosphate acyltransferase (C14:0) (EC 2.3.1.15), encoded by PP_1520.
- Glycerol 3-phosphate + Cis-tetradec-7-enoyl-[acyl-carrier protein] (n-C14:1) → 1-tetradec-7-enoyl-sn-glycerol 3-phosphate + Acyl carrier protein in the cytosol. Glycerol-3-phosphate acyltransferase (C14:1) (EC 2.3.1.15), encoded by PP_1520.
- Glycerol 3-phosphate + Palmitoyl-ACP (n-C16:0ACP) → 1-hexadecanoyl-sn-glycerol 3-phosphate + Acyl carrier protein in the cytosol. Glycerol-3-phosphate acyltransferase (C16:0) (EC 2.3.1.15), encoded by PP_1520.
- Glycerol 3-phosphate + Cis-hexadec-9-enoyl-[acyl-carrier protein] (n-C16:1) → 1-hexadec-9-enoyl-sn-glycerol 3-phosphate + Acyl carrier protein in the cytosol. Glycerol-3-phosphate acyltransferase (C16:1) (EC 2.3.1.15), encoded by PP_1520.
- Glycerol 3-phosphate + Octadecanoyl-ACP (n-C18:0ACP) → 1-octadecanoyl-sn-glycerol 3-phosphate + Acyl carrier protein in the cytosol. Glycerol-3-phosphate acyltransferase (C18:0) (EC 2.3.1.15), encoded by PP_1520.
- Glycerol 3-phosphate + Cis-octadec-11-enoyl-[acyl-carrier protein] (n-C18:1) → 1-octadec-11-enoyl-sn-glycerol 3-phosphate + Acyl carrier protein in the cytosol. Glycerol-3-phosphate acyltransferase (C18:1) (EC 2.3.1.15), encoded by PP_1520.
- Glycerophosphoglycerol + H2O → H+ + Glycerol 3-phosphate + Glycerol in the cytosol. Glycerophosphodiester phosphodiesterase (Glycerophosphoglycerol) (EC 3.1.4.46), encoded by PP_2152.
- H2O + Phosphatidylglycerophosphate (didodecanoyl, n-C12:0) → Phosphate + Phosphatidylglycerol (didodecanoyl, n-C12:0) in the periplasm. Phosphatidylglycerol phosphate phosphatase (periplasm, n-C14:0) (EC 3.1.3.27), encoded by PP_0520.
- 2 Phosphatidylglycerol (didodecanoyl, n-C12:0) ⇌ Cardiolipin (tetradodecanoyl, n-C12:0) + Glycerol in the periplasm. Cardiolipin synthase (periplasmic, n-C12:0), encoded by PP_5364 or PP_3264.
- Cardiolipin (tetradodecanoyl, n-C12:0) + H2O → H+ + Phosphatidylglycerol (didodecanoyl, n-C12:0) + 1,2-didodecanoyl-sn-glycerol 3-phosphate in the periplasm. Cardiolipin hydrolase (periplasm, n-C12:0), no gene assigned.
- 2 Phosphatidylglycerol (ditetradecanoyl, n-C14:0) ⇌ Cardiolipin (tetratetradecanoyl, n-C14:0) + Glycerol in the periplasm. Cardiolipin synthase (periplasmic, n-C14:0), encoded by PP_3264 or PP_5364.
- Cardiolipin (tetratetradecanoyl, n-C14:0) + H2O → H+ + Phosphatidylglycerol (ditetradecanoyl, n-C14:0) + 1,2-ditetradecanoyl-sn-glycerol 3-phosphate in the periplasm. Cardiolipin hydrolase (periplasm, n-C14:0), no gene assigned.
- 2 Phosphatidylglycerol (ditetradec-7-enoyl, n-C14:1) ⇌ Cardiolipin (tetratetradec-7-enoyl, n-C14:1) + Glycerol in the periplasm. Cardiolipin synthase (periplasmic, n-C14:1), encoded by PP_5364 or PP_3264.
- Cardiolipin (tetratetradec-7-enoyl, n-C14:1) + H2O → H+ + Phosphatidylglycerol (ditetradec-7-enoyl, n-C14:1) + 1,2-ditetradec-7-enoyl-sn-glycerol 3-phosphate in the periplasm. Cardiolipin hydrolase (periplasm, n-C14:1), no gene assigned.
- 2 Phosphatidylglycerol (dihexadecanoyl, n-C16:0) ⇌ Cardiolipin (tetrahexadecanoyl, n-C16:0) + Glycerol in the periplasm. Cardiolipin synthase (periplasmic, n-C16:0), encoded by PP_5364 or PP_3264.
- Cardiolipin (tetrahexadecanoyl, n-C16:0) + H2O → H+ + Phosphatidylglycerol (dihexadecanoyl, n-C16:0) + 1,2-dihexadecanoyl-sn-glycerol 3-phosphate in the periplasm. Cardiolipin hydrolase (periplasm, n-C16:0), no gene assigned.
- Applipoprotein + Phosphatidylglycerol (dihexadecanoyl, n-C16:0) → 2-Acyl-sn-glycero-3-phosphoglycerol (n-C16:0) + Lipoprotein in the periplasm. Apolipoprotein N-acyltransferase (phosphatidylglycerol, periplasm), encoded by PP_4790 and PP_5226.
- H2O + Phosphatidylglycerol (dihexadecanoyl, n-C16:0) → 2-Acyl-sn-glycero-3-phosphoglycerol (n-C16:0) + H+ + Hexadecanoate (n-C16:0) in the periplasm. Phospholipase A1 (phosphatidylglycerol, n-C16:0) (periplasm), no gene assigned.
- H2O + Phosphatidylglycerol (dihexadecanoyl, n-C16:0) → 1-Acyl-sn-glycero-3-phosphoglycerol (n-C16:0) + H+ + Hexadecanoate (n-C16:0) in the periplasm. Phospholipase A2 (phosphatidylglycerol, n-C16:0) (periplasm), no gene assigned.
- 1-Acyl-sn-glycero-3-phosphoglycerol (n-C16:0) + H2O → Glycerophosphoglycerol + H+ + Hexadecanoate (n-C16:0) in the periplasm. Lysophospholipase L1 (2-acylglycerophosphoglycerol, n-C16:0) (periplasm), encoded by PP_2318.
- 2 Phosphatidylglycerol (dihexadec-9-enoyl, n-C16:1) ⇌ Cardiolipin (tetrahexadec-9-enoyl, n-C16:1) + Glycerol in the periplasm. Cardiolipin synthase (periplasmic, n-C16:1), encoded by PP_5364 or PP_3264.
- Cardiolipin (tetrahexadec-9-enoyl, n-C16:1) + H2O → H+ + Phosphatidylglycerol (dihexadec-9-enoyl, n-C16:1) + 1,2-dihexadec-9-enoyl-sn-glycerol 3-phosphate in the periplasm. Cardiolipin hydrolase (periplasm, n-C16:1), no gene assigned.
- Applipoprotein + Phosphatidylglycerol (dihexadec-9-enoyl, n-C16:1) → 2-Acyl-sn-glycero-3-phosphoglycerol (n-C16:1) + Lipoprotein acylated C161 in the periplasm. Apolipoprotein N acyltransferase  phosphatidylglycerol  periplasm, encoded by PP_4790 and PP_5226.
- H2O + Phosphatidylglycerol (dihexadec-9-enoyl, n-C16:1) → 2-Acyl-sn-glycero-3-phosphoglycerol (n-C16:1) + H+ + Hexadecenoate (n-C16:1) in the periplasm. Phospholipase A1 (phosphatidylglycerol, n-C16:1) (periplasm), no gene assigned.
- H2O + Phosphatidylglycerol (dihexadec-9-enoyl, n-C16:1) → 1-Acyl-sn-glycero-3-phosphoglycerol (n-C16:1) + H+ + Hexadecenoate (n-C16:1) in the periplasm. Phospholipase A2 (phosphatidylglycerol, n-C16:1) (periplasm), no gene assigned.
- 1-Acyl-sn-glycero-3-phosphoglycerol (n-C16:1) + H2O → Glycerophosphoglycerol + H+ + Hexadecenoate (n-C16:1) in the periplasm. Lysophospholipase L1 (2-acylglycerophosphoglycerol, n-C16:1) (periplasm), encoded by PP_2318.
- 2 Phosphatidylglycerol (dioctadecanoyl, n-C18:0) ⇌ Cardiolipin (tetraoctadecanoyl, n-C18:0) + Glycerol in the periplasm. Cardiolipin synthase (periplasmic, n-C18:0), encoded by PP_5364 or PP_3264.
- Cardiolipin (tetraoctadecanoyl, n-C18:0) + H2O → H+ + Phosphatidylglycerol (dioctadecanoyl, n-C18:0) + 1,2-dioctadecanoyl-sn-glycerol 3-phosphate in the periplasm. Cardiolipin hydrolase (periplasm, n-C18:0), no gene assigned.
- Applipoprotein + Phosphatidylglycerol (dioctadecanoyl, n-C18:0) → 2-Acyl-sn-glycero-3-phosphoglycerol (n-C18:0) + Lipoprotein acylated C180 in the periplasm. Apolipoprotein N acyltransferase  phosphatidylglycerol  periplasm, encoded by PP_4790 and PP_5226.
- H2O + Phosphatidylglycerol (dioctadecanoyl, n-C18:0) → 2-Acyl-sn-glycero-3-phosphoglycerol (n-C18:0) + H+ + Octadecanoate (n-C18:0) in the periplasm. Phospholipase A1 (phosphatidylglycerol, n-C18:0) (periplasm), no gene assigned.
- H2O + Phosphatidylglycerol (dioctadecanoyl, n-C18:0) → 1-Acyl-sn-glycero-3-phosphoglycerol (n-C18:0) + H+ + Octadecanoate (n-C18:0) in the periplasm. Phospholipase A2 (phosphatidylglycerol, n-C18:0) (periplasm), no gene assigned.
- 1-Acyl-sn-glycero-3-phosphoglycerol (n-C18:0) + H2O → Glycerophosphoglycerol + H+ + Octadecanoate (n-C18:0) in the periplasm. Lysophospholipase L1 (2-acylglycerophosphoglycerol, n-C18:0) (periplasm), encoded by PP_2318.
- 2 Phosphatidylglycerol (dioctadec-11-enoyl, n-C18:1) ⇌ Cardiolipin (tetraoctadec-11-enoyl, n-C18:1) + Glycerol in the periplasm. Cardiolipin synthase (periplasmic, n-C18:1), encoded by PP_5364 or PP_3264.
- Cardiolipin (tetraoctadec-11-enoyl, n-C18:1) + H2O → H+ + 1,2-dioctadec-11-enoyl-sn-glycerol 3-phosphate + Phosphatidylglycerol (dioctadec-11-enoyl, n-C18:1) in the periplasm. Cardiolipin hydrolase (periplasm, n-C18:1), no gene assigned.
- Applipoprotein + Phosphatidylglycerol (dioctadec-11-enoyl, n-C18:1) → 2-Acyl-sn-glycero-3-phosphoglycerol (n-C18:1) + Lipoprotein acylated C181 in the periplasm. Apolipoprotein N acyltransferase  phosphatidylglycerol  periplasm, encoded by PP_4790 and PP_5226.
- H2O + Phosphatidylglycerol (dioctadec-11-enoyl, n-C18:1) → 2-Acyl-sn-glycero-3-phosphoglycerol (n-C18:1) + H+ + Vaccenic acid in the periplasm. Phospholipase A1  phosphatidylglycerol  n C181   periplasm, no gene assigned.
- H2O + Phosphatidylglycerol (dioctadec-11-enoyl, n-C18:1) → 1-Acyl-sn-glycero-3-phosphoglycerol (n-C18:1) + H+ + Vaccenic acid in the periplasm. Phospholipase A2  phosphatidylglycerol  n C181   periplasm, no gene assigned.
- 1-Acyl-sn-glycero-3-phosphoglycerol (n-C18:1) + H2O → Glycerophosphoglycerol + H+ + Vaccenic acid in the periplasm. Lysophospholipase L1  2 acylglycerophosphoglycerol  n C181   periplasm, encoded by PP_2318.
- H2O + Phosphatidylglycerophosphate (ditetradecanoyl, n-C14:0) → Phosphate + Phosphatidylglycerol (ditetradecanoyl, n-C14:0) in the periplasm. Phosphatidylglycerol phosphate phosphatase (periplasm, n-C14:0), encoded by PP_0520.
- H2O + Phosphatidylglycerophosphate (ditetradec-7-enoyl, n-C14:1) → Phosphate + Phosphatidylglycerol (ditetradec-7-enoyl, n-C14:1) in the periplasm. Phosphatidylglycerol phosphate phosphatase (periplasm, n-C14:1), encoded by PP_0520.
- H2O + Phosphatidylglycerophosphate (dihexadecanoyl, n-C16:0) → Phosphate + Phosphatidylglycerol (dihexadecanoyl, n-C16:0) in the periplasm. Phosphatidylglycerol phosphate phosphatase (periplasm, n-C16:0) (EC 3.1.3.27), encoded by PP_0520.
- H2O + Phosphatidylglycerophosphate (dihexadec-9-enoyl, n-C16:1) → Phosphate + Phosphatidylglycerol (dihexadec-9-enoyl, n-C16:1) in the periplasm. Phosphatidylglycerol phosphate phosphatase (periplasm, n-C16:1) (EC 3.1.3.27), encoded by PP_0520.
- H2O + Phosphatidylglycerophosphate (dioctadecanoyl, n-C18:0) → Phosphate + Phosphatidylglycerol (dioctadecanoyl, n-C18:0) in the periplasm. Phosphatidylglycerol phosphate phosphatase (periplasm, n-C18:0) (EC 3.1.3.27), encoded by PP_0520.
- H2O + Phosphatidylglycerophosphate (dioctadec-11-enoyl, n-C18:1) → Phosphate + Phosphatidylglycerol (dioctadec-11-enoyl, n-C18:1) in the periplasm. Phosphatidylglycerol phosphate phosphatase (periplasm, n-C18:1) (EC 3.1.3.27), encoded by PP_0520.
- H2O + Phosphatidylethanolamine (dihexadecanoyl, n-C16:0) → 2-Acyl-sn-glycero-3-phosphoethanolamine (n-C16:0) + H+ + Hexadecanoate (n-C16:0) in the periplasm. Phospholipase A1 (phosphatidylethanolamine, n-C16:0) (periplasm) (EC 3.1.1.32), no gene assigned.
- H2O + Phosphatidylethanolamine (dihexadec-9enoyl, n-C16:1) → 2-Acyl-sn-glycero-3-phosphoethanolamine (n-C16:1) + H+ + Hexadecenoate (n-C16:1) in the periplasm. Phospholipase A1 (phosphatidylethanolamine, n-C16:1) (periplasm), no gene assigned.
- H2O + Phosphatidylethanolamine (dioctadecanoyl, n-C18:0) → 2-Acyl-sn-glycero-3-phosphoethanolamine (n-C18:0) + H+ + Octadecanoate (n-C18:0) in the periplasm. Phospholipase A1 (phosphatidylethanolamine, n-C18:0) (periplasm) (EC 3.1.1.32), no gene assigned.
- H2O + Phosphatidylethanolamine (dioctadec-11-enoyl, n-C18:1) → 2-Acyl-sn-glycero-3-phosphoethanolamine (n-C18:1) + H+ + Vaccenic acid in the periplasm. Phospholipase A1  phosphatidylethanolamine  n C181   periplasm, no gene assigned.
- H2O + Phosphatidylethanolamine (dihexadecanoyl, n-C16:0) → 1-Acyl-sn-glycero-3-phosphoethanolamine (n-C16:0) + H+ + Hexadecanoate (n-C16:0) in the periplasm. Phospholipase A2 (phosphatidylethanolamine, n-C16:0) (periplasm), no gene assigned.
- 1-Acyl-sn-glycero-3-phosphoethanolamine (n-C16:0) + H2O → Sn-Glycero-3-phosphoethanolamine + H+ + Hexadecanoate (n-C16:0) in the periplasm. Lysophospholipase L1 (2-acylglycerophosphoethanolamine, n-C16:0) (periplasm), encoded by PP_2318.
- H2O + Phosphatidylethanolamine (dihexadec-9enoyl, n-C16:1) → 1-Acyl-sn-glycero-3-phosphoethanolamine (n-C16:1) + H+ + Hexadecenoate (n-C16:1) in the periplasm. Phospholipase A2 (phosphatidylethanolamine, n-C16:1) (periplasm), no gene assigned.
- 1-Acyl-sn-glycero-3-phosphoethanolamine (n-C16:1) + H2O → Sn-Glycero-3-phosphoethanolamine + H+ + Hexadecenoate (n-C16:1) in the periplasm. Lysophospholipase L1 (2-acylglycerophosphoethanolamine, n-C16:1) (periplasm), encoded by PP_2318.
- H2O + Phosphatidylethanolamine (dioctadecanoyl, n-C18:0) → 1-Acyl-sn-glycero-3-phosphoethanolamine (n-C18:0) + H+ + Octadecanoate (n-C18:0) in the periplasm. Phospholipase A2 (phosphatidylethanolamine, n-C18:0) (periplasm), no gene assigned.
- 1-Acyl-sn-glycero-3-phosphoethanolamine (n-C18:0) + H2O → Sn-Glycero-3-phosphoethanolamine + H+ + Octadecanoate (n-C18:0) in the periplasm. Lysophospholipase L1 (2-acylglycerophosphoethanolamine, n-C18:0) (periplasm), encoded by PP_2318.
- H2O + Phosphatidylethanolamine (dioctadec-11-enoyl, n-C18:1) → 1-Acyl-sn-glycero-3-phosphoethanolamine (n-C18:1) + H+ + Vaccenic acid in the periplasm. Phospholipase A2  phosphatidylethanolamine  n C181   periplasm, no gene assigned.
- 1-Acyl-sn-glycero-3-phosphoethanolamine (n-C18:1) + H2O → Sn-Glycero-3-phosphoethanolamine + H+ + Vaccenic acid in the periplasm. Lysophospholipase L1  2 acylglycerophosphoethanolamine  n C181   periplasm, encoded by PP_2318.
- H2O + Choline phosphate → Choline + Phosphate in the cytosol. Choline phosphate phosphatase (EC 3.1.3.75), encoded by PP_5130.
- H2O + Ethanolamine phosphate → Ethanolamine + Phosphate in the cytosol. Ethanolamine phosphate phosphatase (EC 3.1.3.75), encoded by PP_5130.

Genes: PP_1700, PP_1915, PP_1912, PP_4790, PP_5226, PP_0391, PP_2734, PP_5365, PP_1520, PP_2152, PP_2318, PP_0520, PP_4097, PP_4908, PP_4677, PP_3664, PP_5130, PP_1844, PP_0058, PP_5364, PP_3264, PP_1636, PP_2973, PP_2125, PP_1596

Subsystem: Glycerophospholipid metabolism